One subsystem of Lactobacillus parabuchneri DSM 5707 = NBRC 107865 (Tjmoutinho/Lactobacillus), a genome-scale metabolic model of Lentilactobacillus parabuchneri DSM 5707 = NBRC 107865: 22 reactions and 16 genes.
The model file names no subsystems; reactions are grouped by the subsystem or pathway that their identifiers have in BiGG, VMH, KEGG or MetaCyc, so a group may be only a fragment of its pathway.

1. Creatinine iminohydrolase, EC 3.5.4.1, 3.5.4.21
   H2O + H+ + Creatinine <-> NH3 + N-Methylhydantoin  (cytosol)
   Genes: 1423784_._4_._peg_._59

2. 1-Pyrroline-4-hydroxy-2-carboxylate aminohydrolase (decyclizing), EC 3.5.4.22
   NH3 + 2,5-Dioxopentanoate -> H2O + H+ + 1-Pyrroline-4-hydroxy-2-carboxylate  (cytosol)
   Genes: 1423784_._4_._peg_._57

3. gamma-glutamyl-gamma aminobutyric acid dehydrogenase, EC 1.2.1.-
   H2O + NADP + gamma-glutamyl-gamma-butyraldehyde -> NADPH + 2 H+ + gamma-Glutamyl-GABA  (cytosol)
   Genes: 1423784_._4_._peg_._594

4. L-Arginine iminohydrolase, EC 3.5.3.6
   H2O + L-Arginine -> NH3 + Citrulline  (cytosol)
   Genes: 1423784_._4_._peg_._1747 or 1423784_._4_._peg_._1747

5. N2-Acetyl-L-ornithine:2-oxoglutarate aminotransferase, EC 2.6.1.11
   2-Oxoglutarate + N-Acetylornithine <-> L-Glutamate + 2-Acetamido-5-oxopentanoate  (cytosol)
   Genes: 1423784_._4_._peg_._1542

6. ATP:L-glutamate 5-phosphotransferase, EC 2.7.2.11
   ATP + L-Glutamate <-> ADP + L-Glutamyl 5-phosphate  (cytosol)
   Genes: 1423784_._4_._peg_._573

7. L-glutamate-5-semialdehyde:NADP+ 5-oxidoreductase (phosphorylating), EC 1.2.1.41
   NADPH + H+ + L-Glutamyl 5-phosphate -> NADP + Phosphate + L-Glutamate5-semialdehyde  (cytosol)
   Genes: 1423784_._4_._peg_._572

8. L-glutamate 5-semialdehyde dehydratase (spontaneous)
   L-Glutamate5-semialdehyde -> H2O + H+ + 1-Pyrroline-5-carboxylate  (cytosol)

9. L-Proline:NADP+ 5-oxidoreductase, EC 1.5.1.2
   NADP + L-Proline <-> NADPH + 2 H+ + 1-Pyrroline-5-carboxylate  (cytosol)
   Genes: 1423784_._4_._peg_._1923

10. L-Proline:NAD+ 5-oxidoreductase, EC 1.5.1.2
   NAD + L-Proline <-> NADH + 2 H+ + 1-Pyrroline-5-carboxylate  (cytosol)
   Genes: 1423784_._4_._peg_._1923

11. Acetyl-CoA:L-glutamate N-acetyltransferase, EC 2.3.1.1
   Acetyl-CoA + L-Glutamate -> CoA + H+ + N-Acetyl-L-glutamate  (cytosol)
   Genes: 1423784_._4_._peg_._1540

12. N2-Acetyl-L-ornithine:L-glutamate N-acetyltransferase, EC 2.3.1.35
   L-Glutamate + N-Acetylornithine <-> Ornithine + N-Acetyl-L-glutamate  (cytosol)
   Genes: 1423784_._4_._peg_._1540

13. L-ornithine carboxy-lyase (putrescine-forming), EC 4.1.1.17
   Ornithine + H+ -> CO2 + Putrescine  (cytosol)
   Genes: 1423784_._4_._peg_._588

14. Carbamoyl-phosphate:L-ornithine carbamoyltransferase, EC 2.1.3.3
   Ornithine + Carbamoylphosphate -> Phosphate + H+ + Citrulline  (cytosol)
   Genes: 1423784_._4_._peg_._1746

15. ATP:N-acetyl-L-glutamate 5-phosphotransferase, EC 2.7.2.8
   ATP + N-Acetyl-L-glutamate <-> ADP + n-acetylglutamyl-phosphate  (cytosol)
   Genes: 1423784_._4_._peg_._1541 or 1423784_._4_._peg_._1541

16. N-acetyl-L-glutamate-5-semialdehyde:NADP+ 5-oxidoreductase (phosphrylating), EC 1.2.1.38
   NADPH + H+ + n-acetylglutamyl-phosphate -> NADP + Phosphate + 2-Acetamido-5-oxopentanoate  (cytosol)
   Genes: 1423784_._4_._peg_._1539

17. 4-Guanidinobutanamide amidohydrolase, EC 3.5.1.4
   H2O + 4-Guanidinobutanamide -> NH3 + 4-Guanidinobutanoate  (cytosol)
   Genes: 1423784_._4_._peg_._969

18. 4-Guanidinobutanoate amidinohydrolase, EC 3.5.3.7
   H2O + 4-Guanidinobutanoate <-> Urea + GABA  (cytosol)
   Genes: 1423784_._4_._peg_._2327

19. 4-aminobutanal:NAD+ 1-oxidoreductase, EC 1.2.1.-, 1.2.1.19, 1.2.1.3
   H2O + NAD + 4-Aminobutanal -> NADH + 2 H+ + GABA  (cytosol)
   Genes: 1423784_._4_._peg_._594

20. rxn05126, EC 1.2.1.-
   H2O + NAD + gamma-glutamyl-gamma-butyraldehyde -> NADH + 2 H+ + gamma-Glutamyl-GABA  (cytosol)
   Genes: 1423784_._4_._peg_._594

21. N2-succinyl-L-arginine iminohydrolase (decarboxylating), EC 2.6.1.69, 3.5.3.23
   2 H2O + 2 H+ + N2-Succinyl-L-arginine -> CO2 + 2 NH3 + N2-Succinyl-L-ornithine  (cytosol)
   Genes: 1423784_._4_._peg_._1747

22. Agmatine iminohydrolase, EC 3.5.3.12
   H2O + Agmatine -> NH3 + N-Carbamoylputrescine  (cytosol)
   Genes: 1423784_._4_._peg_._891

Genes: 1423784_._4_._peg_._573, 1423784_._4_._peg_._1540, 1423784_._4_._peg_._59, 1423784_._4_._peg_._588, 1423784_._4_._peg_._57, 1423784_._4_._peg_._594, 1423784_._4_._peg_._1747, 1423784_._4_._peg_._1542, 1423784_._4_._peg_._969, 1423784_._4_._peg_._2327, 1423784_._4_._peg_._1541, 1423784_._4_._peg_._1923, 1423784_._4_._peg_._572, 1423784_._4_._peg_._1539, 1423784_._4_._peg_._891, 1423784_._4_._peg_._1746

Subsystem: Arginine and proline metabolism